Thiamine metabolism in an organism or community that the file does not name
Subsystem of SRR9275233.asm1 (Gibbons-Lab/2021_microbiome_course_data), a genome-scale metabolic model of an organism or community that the file does not name. It holds 5 reactions and 3 genes.
The model file names no subsystems; reactions are grouped by the subsystem or pathway that their identifiers have in BiGG, VMH, KEGG or MetaCyc, so a group may be only a fragment of its pathway.

1. 4 amino 5 hydroxymethyl 2 methylpyrimidine synthetase (AHMMPS)
   5-amino-1-(5-phospho-D-ribosyl)imidazole + 2 H+ -> 4-Amino-5-hydroxymethyl-2-methylpyrimidine + Glycolaldehyde + Phosphate  (cytosol)
   Genes: k141_69_64

2. Thiamin phosphatase (THMP), EC 3.1.3.2
   H2O + Thiamin monophosphate -> Phosphate + Thiamin  (cytosol)

3. Thiamine diphosphokinase (TMDPK), EC 2.7.6.2
   ATP + Thiamin -> AMP + H+ + Thiamine diphosphate  (cytosol)
   Genes: k141_56_26

4. Thiaminase (TMN), EC 3.5.99.2
   H2O + Thiamin -> 4-Amino-5-hydroxymethyl-2-methylpyrimidine + 4-Methyl-5-(2-hydroxyethyl)-thiazole + H+  (cytosol)

5. Thiazole synthesis from xylulose (THZSN_1)
   L-Cysteine + 1-deoxy-D-xylulose + Oxidized ferredoxin + L-Tyrosine -> 4-Hydroxy-benzyl alcohol + 4-Methyl-5-(2-hydroxyethyl)-thiazole + CO2 + Reduced ferredoxin + H2O + 2 H+ + Ammonium + Pyruvate  (cytosol)
   Genes: k141_69_63